# Pentose and glucuronate interconversions - Mannheimia haemolytica 89010807N
KEGG pathway mhaq00040
Organism: Mannheimia haemolytica 89010807N (Prokaryotes > Bacteria > other Gammaproteobacteria > Mannheimia)
Derived from the reference map by orthology, which does not show that the pathway is active here.
Class: Metabolism > Carbohydrate metabolism

## Reactions
D-Xylulose <=> D-Xylulose 5-phosphate. ATP + D-Xylulose <=> ADP + D-Xylulose 5-phosphate (R01639, EC 2.7.1.17). Catalysed by xylulokinase: WC39_13440.
D-Mannonate <=> 2-Dehydro-3-deoxy-D-gluconate. D-Mannonate <=> 2-Dehydro-3-deoxy-D-gluconate + H2O (R05606, EC 4.2.1.8). Catalysed by mannonate dehydratase: WC39_00580.
3-Dehydro-L-gulonate <=> (4R,5S)-4,5,6-Trihydroxy-2,3-dioxohexanoate. 3-Dehydro-L-gulonate + NAD+ <=> (4R,5S)-4,5,6-Trihydroxy-2,3-dioxohexanoate + NADH + H+ (R02637, EC 1.1.1.130). Catalysed by 3-dehydro-L-gulonate 2-dehydrogenase: WC39_00180.
3-Dehydro-L-gulonate <=> (4R,5S)-4,5,6-Trihydroxy-2,3-dioxohexanoate. 3-Dehydro-L-gulonate + NADP+ <=> (4R,5S)-4,5,6-Trihydroxy-2,3-dioxohexanoate + NADPH + H+ (R02639, EC 1.1.1.130). Catalysed by 3-dehydro-L-gulonate 2-dehydrogenase: WC39_00180.
3-Dehydro-L-gulonate => 3-Dehydro-L-gulonate 6-phosphate. 3-Dehydro-L-gulonate + ATP <=> 3-Dehydro-L-gulonate 6-phosphate + ADP (R07127, EC 2.7.1.53). Catalysed by L-xylulokinase: WC39_00230.
3-Dehydro-L-gulonate 6-phosphate => L-Xylulose 5-phosphate. 3-Dehydro-L-gulonate 6-phosphate + H+ <=> L-Xylulose 5-phosphate + CO2 (R07125, EC 4.1.1.85). Catalysed by 3-dehydro-L-gulonate-6-phosphate decarboxylase: ulaD (WC39_00920).
L-Xylulose <=> L-Xylulose 5-phosphate. ATP + L-Xylulose <=> ADP + L-Xylulose 5-phosphate (R01901, EC 2.7.1.53). Catalysed by L-xylulokinase: WC39_00230.
D-Xylose <=> D-Xylulose (R01432, EC 5.3.1.5). Catalysed by xylose isomerase: WC39_13445.
D-Ribulose 5-phosphate <=> D-Xylulose 5-phosphate (R01529, EC 5.1.3.1). Catalysed by ribulose-phosphate 3-epimerase: WC39_02025.
D-Arabinose <=> D-Ribulose (R01577, EC 5.3.1.3). Catalysed by L-fucose/D-arabinose isomerase: fucI (WC39_13655).
D-Ribulose => D-Ribulose 1-phosphate. ATP + D-Ribulose <=> ADP + D-Ribulose 1-phosphate (R12695, EC 2.7.1.51). Catalysed by L-fuculokinase: WC39_13660.
D-Ribulose 1-phosphate <=> Glycerone phosphate + Glycolaldehyde (R12696, EC 4.1.2.17). Catalysed by L-fuculose-phosphate aldolase: WC39_13670.
L-Ribulose 5-phosphate <=> L-Xylulose 5-phosphate (R03244, EC 5.1.3.22). Catalysed by L-ribulose-5-phosphate 3-epimerase: WC39_00960.
L-Ribulose 5-phosphate <=> D-Xylulose 5-phosphate (R05850, EC 5.1.3.4). Catalysed by L-ribulose-5-phosphate 4-epimerase: araD (WC39_00965).
